One subsystem of AGORA2 Streptococcus pneumoniae GA58581, a genome-scale metabolic model of Streptococcus pneumoniae GA58581, version 2.01: 3 reactions and 2 genes.

reaction | equation | compartment | EC | gene rule | PMID
Dimethylallyltranstransferase | Dimethylallyl diphosphate + Isopentenyl diphosphate -> Geranyl diphosphate + Diphosphate | cytosol | 2.5.1.1 | unknown genes and CN59_RS06040 and unknown gene | -
Geranyltranstransferase | Geranyl diphosphate + Isopentenyl diphosphate -> Farnesyl diphosphate + Diphosphate | cytosol | 2.5.1.10 | CN59_RS06040 and unknown genes | -
Farnesyltranstransferase (Trans, Trans, Cis-Geranylgeranyl Diphosphate-Generating) | Farnesyl diphosphate + Isopentenyl diphosphate -> Diphosphate + trans,trans,cis-Geranylgeranyl diphosphate | cytosol | 2.5.1.- | CN59_RS04420 | -

Genes: CN59_RS06040, CN59_RS04420

Subsystem: Cholesterol metabolism